modelKMX_Hemoglobin (edkerk/pcSecYeastSpecies): Reactions with no subsystem (part 27 of 106)
Organism: an organism or community that the file does not name
17128 reactions and 738 genes.

5654. KLMA 40176 OG M1 M9 cycle accumulation
   KLMA_40176_OG_M1_M9_misf -> KLMA_40176_OG_M1_M9_misf2  (endoplasmic reticulum)

5655. KLMA 40176 OG M1 M8 GLNG Golgi N linked glycosylation I sec Och1p complex
   11 GDP-alpha-D-mannose[Golgi] + KLMA 40176 OG M1 M8[Golgi] -> 11 GDP[Golgi] + KLMA 40176 OG M1 M8 GNG G1[Golgi]  (Golgi)

5656. KLMA 40176 OG M1 M8 GLNG Golgi N linked glycosylation II sec MPOLI complex
   11 GDP-alpha-D-mannose[Golgi] + KLMA 40176 OG M1 M8 GNG G1[Golgi] -> 11 GDP[Golgi] + KLMA 40176 OG M1 M8 GNG G2[Golgi]  (Golgi)

5657. KLMA 40176 OG M1 M8 GLNG Golgi N linked glycosylation III sec MPoLII complex
   85.8 GDP-alpha-D-mannose[Golgi] + KLMA 40176 OG M1 M8 GNG G2[Golgi] -> 85.8 GDP[Golgi] + KLMA 40176 OG M1 M8 GNG G3[Golgi]  (Golgi)

5658. KLMA 40176 OG M1 M8 GLNG Golgi N linked glycosylation II sec Mnn1p Mnn2p Mnn5p complex
   11 GDP-alpha-D-mannose[Golgi] + KLMA 40176 OG M1 M8 GNG G3[Golgi] -> 11 GDP[Golgi] + KLMA 40176 OG M1 M8 GNG G4[Golgi]  (Golgi)

5659. KLMA 40176 OG M1 M8 GNG G4 GLOG Golgi O linked manosylation I sec Kre2p ktr1p ktr3p complex
   6 GDP-alpha-D-mannose[Golgi] + KLMA 40176 OG M1 M8 GNG G4[Golgi] -> 6 GDP[Golgi] + KLMA 40176 OG M1 M8 GNG G4 GOG G1[Golgi]  (Golgi)

5660. KLMA 40176 OG M1 M8 GNG G4 GLOG Golgi O linked manosylation II sec Mnn1p complex
   4 GDP-alpha-D-mannose[Golgi] + KLMA 40176 OG M1 M8 GNG G4 GOG G1[Golgi] -> 4 GDP[Golgi] + KLMA 40176 OG M1 M8 GNG G4 GOG G2[Golgi]  (Golgi)

5661. KLMA_40176_OG_M1_M8_GNG_G4_GOG_G2 Mature
   KLMA 40176 OG M1 M8 GNG G4 GOG G2[Golgi] -> KLMA 40176 OG M1 M8 GNG G4 GOG G2 mature[Golgi]  (Golgi)

5662. KLMA_40178 folding into mm
   KLMA_40178_peptide -> KLMA_40178_folding  (mitochondrial membrane)

5663. KLMA_40178 Misfolding
   KLMA_40178_folding -> KLMA_40178_misfolding  (mitochondrial membrane)

5664. KLMA_40178 Misfolding
   KLMA_40178_misfolding -> KLMA_40178_subunit  (mitochondrial membrane)

5665. KLMA 40179 OG M1 ERAD2B
   KLMA_40179_OG_M1_misf -> KLMA_40179_OG_M1_misf_G1  (endoplasmic reticulum)

5666. KLMA_40179_OG_M1_ER no real function3
   KLMA_40179_OG_M1_misf_G1 -> KLMA_40179_OG_M1_misf_G2  (endoplasmic reticulum)

5667. KLMA_40179_OG_M1_ER no real function4
   KLMA_40179_OG_M1_misf_G2 -> KLMA_40179_OG_M1_misf_G3  (endoplasmic reticulum)

5668. KLMA 40179 OG M1 GPImisfoldII
   KLMA_40179_OG_M1_misf_G3 -> KLMA_40179_OG_M1_misf_G4  (endoplasmic reticulum)

5669. KLMA_40179_OG_M1_Survaliancecplx formation of misfoled protein_Yos9p_Hrd3p_Hrd1p_Usa1p_Der1p
   KLMA_40179_OG_M1_misf_G4 -> KLMA_40179_OG_M1_misf_G5  (endoplasmic reticulum)

5670. KLMA_40179_degradation_misfolding_c
   KLMA 40179 misfolding -> KLMA 40179 subunit  (cytoplasm)

5671. r_KLMA_40179_subunit_degradation
   777 ATP + 777 H2O + KLMA 40179 subunit -> 777 H+ + 777 ADP + 777 phosphate + 27 L-glycine + 36 L-serine + 32 L-glutamate + 22 L-glutamine + 26 L-aspartate + 44 L-alanine + 19 L-asparagine + 27 L-arginine + 32 L-threonine + 6 L-cysteine + 13 L-tryptophan + 14 L-methionine + 54 L-leucine + 30 L-valine + 38 L-isoleucine + 54 L-lysine + 24 L-proline + 9 L-histidine + 52 L-phenylalanine + 40 L-tyrosine  (cytoplasm)

5672. KLMA 40179 OG M1 cycle accumulation
   KLMA_40179_OG_M1_misf -> KLMA_40179_OG_M1_misf2  (endoplasmic reticulum)

5673. KLMA 40179 OG M1 GLOG Golgi O linked manosylation I sec Kre2p ktr1p ktr3p complex
   3 GDP-alpha-D-mannose[Golgi] + KLMA 40179 OG M1[Golgi] -> 3 GDP[Golgi] + KLMA 40179 OG M1 GOG G1[Golgi]  (Golgi)

5674. KLMA 40179 OG M1 GLOG Golgi O linked manosylation II sec Mnn1p complex
   2 GDP-alpha-D-mannose[Golgi] + KLMA 40179 OG M1 GOG G1[Golgi] -> 2 GDP[Golgi] + KLMA 40179 OG M1 GOG G2[Golgi]  (Golgi)

5675. KLMA_40179_OG_M1_GOG_G2 Mature
   KLMA 40179 OG M1 GOG G2[Golgi] -> KLMA 40179 OG M1 GOG G2 mature[Golgi]  (Golgi)

5676. KLMA 40217 OG M1 M9 ERAD2B
   KLMA_40217_OG_M1_M9_misf -> KLMA_40217_OG_M1_M9_misf_G1  (endoplasmic reticulum)

5677. KLMA 40217 OG M1 M9 GPImisfoldII
   KLMA_40217_OG_M1_M9_misf_G3 -> KLMA_40217_OG_M1_M9_misf_G4  (endoplasmic reticulum)

5678. KLMA_40217_OG_M1_M9_Survaliancecplx formation of misfoled protein_Yos9p_Hrd3p_Hrd1p_Usa1p_Der1p
   KLMA_40217_OG_M1_M9_misf_G4 -> KLMA_40217_OG_M1_M9_misf_G5  (endoplasmic reticulum)

5679. KLMA_40217_degradation_misfolding_c
   KLMA 40217 misfolding -> KLMA 40217 subunit  (cytoplasm)

5680. r_KLMA_40217_subunit_degradation
   1294 ATP + 1294 H2O + KLMA 40217 subunit -> 1294 H+ + 1294 ADP + 1294 phosphate + 54 L-glycine + 82 L-serine + 55 L-glutamate + 45 L-glutamine + 57 L-aspartate + 59 L-alanine + 50 L-asparagine + 40 L-arginine + 58 L-threonine + 18 L-cysteine + 11 L-tryptophan + 28 L-methionine + 85 L-leucine + 57 L-valine + 67 L-isoleucine + 53 L-lysine + 41 L-proline + 22 L-histidine + 61 L-phenylalanine + 54 L-tyrosine  (cytoplasm)

5681. KLMA 40217 OG M1 M9 cycle accumulation
   KLMA_40217_OG_M1_M9_misf -> KLMA_40217_OG_M1_M9_misf2  (endoplasmic reticulum)

5682. KLMA 40217 OG M1 M8 GLNG Golgi N linked glycosylation I sec Och1p complex
   5 GDP-alpha-D-mannose[Golgi] + KLMA 40217 OG M1 M8[Golgi] -> 5 GDP[Golgi] + KLMA 40217 OG M1 M8 GNG G1[Golgi]  (Golgi)

5683. KLMA 40217 OG M1 M8 GLNG Golgi N linked glycosylation II sec MPOLI complex
   5 GDP-alpha-D-mannose[Golgi] + KLMA 40217 OG M1 M8 GNG G1[Golgi] -> 5 GDP[Golgi] + KLMA 40217 OG M1 M8 GNG G2[Golgi]  (Golgi)

5684. KLMA 40217 OG M1 M8 GLNG Golgi N linked glycosylation III sec MPoLII complex
   39 GDP-alpha-D-mannose[Golgi] + KLMA 40217 OG M1 M8 GNG G2[Golgi] -> 39 GDP[Golgi] + KLMA 40217 OG M1 M8 GNG G3[Golgi]  (Golgi)

5685. KLMA 40217 OG M1 M8 GLNG Golgi N linked glycosylation II sec Mnn1p Mnn2p Mnn5p complex
   5 GDP-alpha-D-mannose[Golgi] + KLMA 40217 OG M1 M8 GNG G3[Golgi] -> 5 GDP[Golgi] + KLMA 40217 OG M1 M8 GNG G4[Golgi]  (Golgi)

5686. KLMA 40217 OG M1 M8 GNG G4 GLOG Golgi O linked manosylation I sec Kre2p ktr1p ktr3p complex
   3 GDP-alpha-D-mannose[Golgi] + KLMA 40217 OG M1 M8 GNG G4[Golgi] -> 3 GDP[Golgi] + KLMA 40217 OG M1 M8 GNG G4 GOG G1[Golgi]  (Golgi)

5687. KLMA 40217 OG M1 M8 GNG G4 GLOG Golgi O linked manosylation II sec Mnn1p complex
   2 GDP-alpha-D-mannose[Golgi] + KLMA 40217 OG M1 M8 GNG G4 GOG G1[Golgi] -> 2 GDP[Golgi] + KLMA 40217 OG M1 M8 GNG G4 GOG G2[Golgi]  (Golgi)

5688. KLMA_40217_OG_M1_M8_GNG_G4_GOG_G2 Mature
   KLMA 40217 OG M1 M8 GNG G4 GOG G2[Golgi] -> KLMA 40217 OG M1 M8 GNG G4 GOG G2 mature[Golgi]  (Golgi)

5689. KLMA_40238 folding into m
   KLMA 40238 peptide -> KLMA 40238 folding  (mitochondrion)

5690. KLMA_40238 Misfolding
   KLMA 40238 folding -> KLMA 40238 misfolding  (mitochondrion)

5691. KLMA_40238 Misfolding
   KLMA 40238 misfolding -> KLMA 40238 subunit  (mitochondrion)

5692. KLMA_40244_ERAD2B
   KLMA_40244_misf -> KLMA_40244_misf_G1  (endoplasmic reticulum)

5693. KLMA_40244_ER no real function3
   KLMA_40244_misf_G1 -> KLMA_40244_misf_G2  (endoplasmic reticulum)

5694. KLMA_40244_ER no real function4
   KLMA_40244_misf_G2 -> KLMA_40244_misf_G3  (endoplasmic reticulum)

5695. KLMA 40244 GPImisfoldII
   KLMA_40244_misf_G3 -> KLMA_40244_misf_G4  (endoplasmic reticulum)

5696. KLMA_40244_Survaliancecplx formation of misfoled protein_Yos9p_Hrd3p_Hrd1p_Usa1p_Der1p
   KLMA_40244_misf_G4 -> KLMA_40244_misf_G5  (endoplasmic reticulum)

5697. KLMA 40244 ERAD sec Dsk2p Rad23p Uba1p complex
   KLMA 40244 misf G6 -> KLMA 40244 misfolding  (cytoplasm)

5698. KLMA_40244_degradation_misfolding_c
   KLMA 40244 misfolding -> KLMA 40244 subunit  (cytoplasm)

5699. r_KLMA_40244_subunit_degradation
   1946 ATP + 1946 H2O + KLMA 40244 subunit -> 1946 H+ + 1946 ADP + 1946 phosphate + 107 L-glycine + 128 L-serine + 92 L-glutamate + 54 L-glutamine + 66 L-aspartate + 94 L-alanine + 58 L-asparagine + 69 L-arginine + 88 L-threonine + 30 L-cysteine + 19 L-tryptophan + 40 L-methionine + 130 L-leucine + 95 L-valine + 83 L-isoleucine + 82 L-lysine + 65 L-proline + 30 L-histidine + 95 L-phenylalanine + 73 L-tyrosine  (cytoplasm)

5700. KLMA_40244_cycle_accumulation
   KLMA_40244_misf -> KLMA_40244_misf2  (endoplasmic reticulum)

5701. KLMA_40244 Mature
   KLMA_40244[Golgi] -> KLMA 40244 mature[Golgi]  (Golgi)

5702. KLMA_40245_ERAD2B
   KLMA_40245_misf -> KLMA_40245_misf_G1  (endoplasmic reticulum)

5703. KLMA_40245_ER no real function3
   KLMA_40245_misf_G1 -> KLMA_40245_misf_G2  (endoplasmic reticulum)

5704. KLMA_40245_ER no real function4
   KLMA_40245_misf_G2 -> KLMA_40245_misf_G3  (endoplasmic reticulum)

5705. KLMA 40245 GPImisfoldII
   KLMA_40245_misf_G3 -> KLMA_40245_misf_G4  (endoplasmic reticulum)

5706. KLMA_40245_Survaliancecplx formation of misfoled protein_Yos9p_Hrd3p_Hrd1p_Usa1p_Der1p
   KLMA_40245_misf_G4 -> KLMA_40245_misf_G5  (endoplasmic reticulum)

5707. KLMA 40245 ERAD sec Dsk2p Rad23p Uba1p complex
   KLMA 40245 misf G6 -> KLMA 40245 misfolding  (cytoplasm)

5708. KLMA_40245_degradation_misfolding_c
   KLMA 40245 misfolding -> KLMA 40245 subunit  (cytoplasm)

5709. r_KLMA_40245_subunit_degradation
   1969 ATP + 1969 H2O + KLMA 40245 subunit -> 1969 H+ + 1969 ADP + 1969 phosphate + 101 L-glycine + 132 L-serine + 87 L-glutamate + 53 L-glutamine + 65 L-aspartate + 108 L-alanine + 65 L-asparagine + 67 L-arginine + 84 L-threonine + 28 L-cysteine + 22 L-tryptophan + 40 L-methionine + 128 L-leucine + 97 L-valine + 84 L-isoleucine + 94 L-lysine + 60 L-proline + 29 L-histidine + 99 L-phenylalanine + 73 L-tyrosine  (cytoplasm)

5710. KLMA_40245_cycle_accumulation
   KLMA_40245_misf -> KLMA_40245_misf2  (endoplasmic reticulum)

5711. KLMA_40245 Mature
   KLMA_40245[Golgi] -> KLMA 40245 mature[Golgi]  (Golgi)

5712. KLMA 40257 M9 ERAD2B
   KLMA_40257_M9_misf -> KLMA_40257_M9_misf_G1  (endoplasmic reticulum)

5713. KLMA 40257 M9 GPImisfoldII
   KLMA_40257_M9_misf_G3 -> KLMA_40257_M9_misf_G4  (endoplasmic reticulum)

5714. KLMA 40257 M9 sec Cue1p Ubc6p Ubc7p Hrd1p Hrd3p Der1p complex
   KLMA_40257_M9_misf_G4 -> KLMA_40257_M9_misf_G5  (endoplasmic reticulum)

5715. KLMA 40257 M9 ERADM2 sec Cue1p Ubc6p Ubc7p Doa10p complex
   KLMA_40257_M9_misf_G4 -> KLMA_40257_M9_misf_G5  (endoplasmic reticulum)

5716. KLMA_40257_degradation_misfolding_c
   KLMA 40257 misfolding -> KLMA 40257 subunit  (cytoplasm)

5717. r_KLMA_40257_subunit_degradation
   958 ATP + 958 H2O + KLMA 40257 subunit -> 958 H+ + 958 ADP + 958 phosphate + 46 L-glycine + 45 L-serine + 31 L-glutamate + 16 L-glutamine + 31 L-aspartate + 27 L-alanine + 45 L-asparagine + 22 L-arginine + 41 L-threonine + 14 L-cysteine + 21 L-tryptophan + 14 L-methionine + 88 L-leucine + 42 L-valine + 55 L-isoleucine + 49 L-lysine + 33 L-proline + 29 L-histidine + 47 L-phenylalanine + 42 L-tyrosine  (cytoplasm)

5718. KLMA 40257 M9 cycle accumulation
   KLMA_40257_M9_misf -> KLMA_40257_M9_misf2  (endoplasmic reticulum)

5719. KLMA 40257 M8 GLNG Golgi N linked glycosylation I sec Och1p complex
   2 GDP-alpha-D-mannose[Golgi] + KLMA 40257 M8[Golgi] -> 2 GDP[Golgi] + KLMA 40257 M8 GNG G1[Golgi]  (Golgi)

5720. KLMA 40257 M8 GLNG Golgi N linked glycosylation II sec MPOLI complex
   2 GDP-alpha-D-mannose[Golgi] + KLMA 40257 M8 GNG G1[Golgi] -> 2 GDP[Golgi] + KLMA 40257 M8 GNG G2[Golgi]  (Golgi)

5721. KLMA 40257 M8 GLNG Golgi N linked glycosylation III sec MPoLII complex
   15.6 GDP-alpha-D-mannose[Golgi] + KLMA 40257 M8 GNG G2[Golgi] -> 15.6 GDP[Golgi] + KLMA 40257 M8 GNG G3[Golgi]  (Golgi)

5722. KLMA 40257 M8 GLNG Golgi N linked glycosylation II sec Mnn1p Mnn2p Mnn5p complex
   2 GDP-alpha-D-mannose[Golgi] + KLMA 40257 M8 GNG G3[Golgi] -> 2 GDP[Golgi] + KLMA 40257 M8 GNG G4[Golgi]  (Golgi)

5723. KLMA_40257_M8_GNG_G4 Mature
   KLMA 40257 M8 GNG G4[Golgi] -> KLMA 40257 M8 GNG G4 mature[Golgi]  (Golgi)

5724. KLMA_40259 folding into m
   KLMA 40259 peptide -> KLMA 40259 folding  (mitochondrion)

5725. KLMA_40259 Misfolding
   KLMA 40259 folding -> KLMA 40259 misfolding  (mitochondrion)

5726. KLMA_40259 Misfolding
   KLMA 40259 misfolding -> KLMA 40259 subunit  (mitochondrion)

5727. KLMA_40266_ERAD2B
   KLMA_40266_misf -> KLMA_40266_misf_G1  (endoplasmic reticulum)

5728. KLMA_40266_ER no real function3
   KLMA_40266_misf_G1 -> KLMA_40266_misf_G2  (endoplasmic reticulum)

5729. KLMA_40266_ER no real function4
   KLMA_40266_misf_G2 -> KLMA_40266_misf_G3  (endoplasmic reticulum)

5730. KLMA 40266 GPImisfoldII
   KLMA_40266_misf_G3 -> KLMA_40266_misf_G4  (endoplasmic reticulum)

5731. KLMA_40266_Survaliancecplx formation of misfoled protein_Yos9p_Hrd3p_Hrd1p_Usa1p_Der1p
   KLMA_40266_misf_G4 -> KLMA_40266_misf_G5  (endoplasmic reticulum)

5732. KLMA 40266 ERAD sec Dsk2p Rad23p Uba1p complex
   KLMA 40266 misf G6 -> KLMA 40266 misfolding  (cytoplasm)

5733. KLMA_40266_degradation_misfolding_c
   KLMA 40266 misfolding -> KLMA 40266 subunit  (cytoplasm)

5734. r_KLMA_40266_subunit_degradation
   1025 ATP + 1025 H2O + KLMA 40266 subunit -> 1025 H+ + 1025 ADP + 1025 phosphate + 40 L-glycine + 64 L-serine + 39 L-glutamate + 24 L-glutamine + 45 L-aspartate + 42 L-alanine + 45 L-asparagine + 36 L-arginine + 39 L-threonine + 17 L-cysteine + 19 L-tryptophan + 19 L-methionine + 82 L-leucine + 40 L-valine + 55 L-isoleucine + 56 L-lysine + 32 L-proline + 21 L-histidine + 37 L-phenylalanine + 38 L-tyrosine  (cytoplasm)

5735. KLMA_40266_cycle_accumulation
   KLMA_40266_misf -> KLMA_40266_misf2  (endoplasmic reticulum)

5736. KLMA_40266 Mature
   KLMA_40266[Golgi] -> KLMA 40266 mature[Golgi]  (Golgi)

5737. KLMA_40266_mature_GLER3_final demand
   KLMA_40266_mature -> KLMA_40266_folding  (endoplasmic reticulum)

5738. KLMA 40267 OG M1 M9 ERAD2B
   KLMA_40267_OG_M1_M9_misf -> KLMA_40267_OG_M1_M9_misf_G1  (endoplasmic reticulum)

5739. KLMA 40267 OG M1 M9 GPImisfoldII
   KLMA_40267_OG_M1_M9_misf_G3 -> KLMA_40267_OG_M1_M9_misf_G4  (endoplasmic reticulum)

5740. KLMA_40267_OG_M1_M9_Survaliancecplx formation of misfoled protein_Yos9p_Hrd3p_Hrd1p_Usa1p_Der1p
   KLMA_40267_OG_M1_M9_misf_G4 -> KLMA_40267_OG_M1_M9_misf_G5  (endoplasmic reticulum)

5741. KLMA_40267_degradation_misfolding_c
   KLMA 40267 misfolding -> KLMA 40267 subunit  (cytoplasm)

5742. r_KLMA_40267_subunit_degradation
   590 ATP + 590 H2O + KLMA 40267 subunit -> 590 H+ + 590 ADP + 590 phosphate + 18 L-glycine + 34 L-serine + 24 L-glutamate + 20 L-glutamine + 43 L-aspartate + 18 L-alanine + 31 L-asparagine + 17 L-arginine + 25 L-threonine + 2 L-cysteine + 11 L-tryptophan + 13 L-methionine + 40 L-leucine + 19 L-valine + 27 L-isoleucine + 36 L-lysine + 29 L-proline + 6 L-histidine + 27 L-phenylalanine + 15 L-tyrosine  (cytoplasm)

5743. KLMA 40267 OG M1 M9 cycle accumulation
   KLMA_40267_OG_M1_M9_misf -> KLMA_40267_OG_M1_M9_misf2  (endoplasmic reticulum)

5744. KLMA 40267 OG M1 M8 GLNG Golgi N linked glycosylation I sec Och1p complex
   2 GDP-alpha-D-mannose[Golgi] + KLMA 40267 OG M1 M8[Golgi] -> 2 GDP[Golgi] + KLMA 40267 OG M1 M8 GNG G1[Golgi]  (Golgi)

5745. KLMA 40267 OG M1 M8 GLNG Golgi N linked glycosylation II sec MPOLI complex
   2 GDP-alpha-D-mannose[Golgi] + KLMA 40267 OG M1 M8 GNG G1[Golgi] -> 2 GDP[Golgi] + KLMA 40267 OG M1 M8 GNG G2[Golgi]  (Golgi)

5746. KLMA 40267 OG M1 M8 GLNG Golgi N linked glycosylation III sec MPoLII complex
   15.6 GDP-alpha-D-mannose[Golgi] + KLMA 40267 OG M1 M8 GNG G2[Golgi] -> 15.6 GDP[Golgi] + KLMA 40267 OG M1 M8 GNG G3[Golgi]  (Golgi)

5747. KLMA 40267 OG M1 M8 GLNG Golgi N linked glycosylation II sec Mnn1p Mnn2p Mnn5p complex
   2 GDP-alpha-D-mannose[Golgi] + KLMA 40267 OG M1 M8 GNG G3[Golgi] -> 2 GDP[Golgi] + KLMA 40267 OG M1 M8 GNG G4[Golgi]  (Golgi)

5748. KLMA 40267 OG M1 M8 GNG G4 GLOG Golgi O linked manosylation I sec Kre2p ktr1p ktr3p complex
   3 GDP-alpha-D-mannose[Golgi] + KLMA 40267 OG M1 M8 GNG G4[Golgi] -> 3 GDP[Golgi] + KLMA 40267 OG M1 M8 GNG G4 GOG G1[Golgi]  (Golgi)

5749. KLMA 40267 OG M1 M8 GNG G4 GLOG Golgi O linked manosylation II sec Mnn1p complex
   2 GDP-alpha-D-mannose[Golgi] + KLMA 40267 OG M1 M8 GNG G4 GOG G1[Golgi] -> 2 GDP[Golgi] + KLMA 40267 OG M1 M8 GNG G4 GOG G2[Golgi]  (Golgi)

5750. KLMA_40267_OG_M1_M8_GNG_G4_GOG_G2 Mature
   KLMA 40267 OG M1 M8 GNG G4 GOG G2[Golgi] -> KLMA 40267 OG M1 M8 GNG G4 GOG G2 mature[Golgi]  (Golgi)

5751. KLMA 40267 OG M1 M8 GNG G4 GOG G2 mature transportFromGolgiToOthercompartment
   KLMA 40267 OG M1 M8 GNG G4 GOG G2 mature[Golgi] -> KLMA 40267 folding[Golgi]  (Golgi)

5752. sec_Och1p_complex_formation
   KLMA 40267 folding[Golgi] -> sec Och1p complex[Golgi]  (Golgi)

5753. KLMA_40309_ERAD2B
   KLMA_40309_misf -> KLMA_40309_misf_G1  (endoplasmic reticulum)

5754. KLMA_40309_ER no real function3
   KLMA_40309_misf_G1 -> KLMA_40309_misf_G2  (endoplasmic reticulum)

5755. KLMA_40309_ER no real function4
   KLMA_40309_misf_G2 -> KLMA_40309_misf_G3  (endoplasmic reticulum)

5756. KLMA 40309 GPImisfoldII
   KLMA_40309_misf_G3 -> KLMA_40309_misf_G4  (endoplasmic reticulum)

5757. KLMA 40309 sec Cue1p Ubc6p Ubc7p Hrd1p Hrd3p Der1p complex
   KLMA_40309_misf_G4 -> KLMA_40309_misf_G5  (endoplasmic reticulum)

5758. KLMA_40309_ERADM2_sec_Cue1p_Ubc6p_Ubc7p_Doa10p_complex
   KLMA_40309_misf_G4 -> KLMA_40309_misf_G5  (endoplasmic reticulum)

5759. KLMA 40309 ERAD sec Dsk2p Rad23p Uba1p complex
   KLMA 40309 misf G6 -> KLMA 40309 misfolding  (cytoplasm)

5760. KLMA_40309_degradation_misfolding_c
   KLMA 40309 misfolding -> KLMA 40309 subunit  (cytoplasm)

5761. r_KLMA_40309_subunit_degradation
   256 ATP + 256 H2O + KLMA 40309 subunit -> 256 H+ + 256 ADP + 256 phosphate + 8 L-glycine + 26 L-serine + 9 L-glutamate + 9 L-glutamine + 11 L-aspartate + 10 L-alanine + 9 L-asparagine + 11 L-arginine + 9 L-threonine + 2 L-cysteine + L-tryptophan + 2 L-methionine + 27 L-leucine + 15 L-valine + 7 L-isoleucine + 16 L-lysine + 9 L-proline + 6 L-histidine + 5 L-phenylalanine + 6 L-tyrosine  (cytoplasm)

5762. KLMA_40309_cycle_accumulation
   KLMA_40309_misf -> KLMA_40309_misf2  (endoplasmic reticulum)

5763. KLMA_40309 Mature
   KLMA_40309[Golgi] -> KLMA 40309 mature[Golgi]  (Golgi)

5764. KLMA 40337 OG M1 M9 ERAD2B
   KLMA_40337_OG_M1_M9_misf -> KLMA_40337_OG_M1_M9_misf_G1  (endoplasmic reticulum)

5765. KLMA 40337 OG M1 M9 GPImisfoldII
   KLMA_40337_OG_M1_M9_misf_G3 -> KLMA_40337_OG_M1_M9_misf_G4  (endoplasmic reticulum)

5766. KLMA_40337_OG_M1_M9_Survaliancecplx formation of misfoled protein_Yos9p_Hrd3p_Hrd1p_Usa1p_Der1p
   KLMA_40337_OG_M1_M9_misf_G4 -> KLMA_40337_OG_M1_M9_misf_G5  (endoplasmic reticulum)

5767. KLMA_40337_degradation_misfolding_c
   KLMA 40337 misfolding -> KLMA 40337 subunit  (cytoplasm)

5768. r_KLMA_40337_subunit_degradation
   1072 ATP + 1072 H2O + KLMA 40337 subunit -> 1072 H+ + 1072 ADP + 1072 phosphate + 27 L-glycine + 64 L-serine + 43 L-glutamate + 37 L-glutamine + 42 L-aspartate + 39 L-alanine + 38 L-asparagine + 45 L-arginine + 36 L-threonine + 11 L-cysteine + 26 L-tryptophan + 25 L-methionine + 98 L-leucine + 48 L-valine + 49 L-isoleucine + 53 L-lysine + 27 L-proline + 21 L-histidine + 59 L-phenylalanine + 38 L-tyrosine  (cytoplasm)

5769. KLMA 40337 OG M1 M9 cycle accumulation
   KLMA_40337_OG_M1_M9_misf -> KLMA_40337_OG_M1_M9_misf2  (endoplasmic reticulum)

5770. KLMA 40337 OG M1 M8 GLNG Golgi N linked glycosylation I sec Och1p complex
   2 GDP-alpha-D-mannose[Golgi] + KLMA 40337 OG M1 M8[Golgi] -> 2 GDP[Golgi] + KLMA 40337 OG M1 M8 GNG G1[Golgi]  (Golgi)

5771. KLMA 40337 OG M1 M8 GLNG Golgi N linked glycosylation II sec MPOLI complex
   2 GDP-alpha-D-mannose[Golgi] + KLMA 40337 OG M1 M8 GNG G1[Golgi] -> 2 GDP[Golgi] + KLMA 40337 OG M1 M8 GNG G2[Golgi]  (Golgi)

5772. KLMA 40337 OG M1 M8 GLNG Golgi N linked glycosylation III sec MPoLII complex
   15.6 GDP-alpha-D-mannose[Golgi] + KLMA 40337 OG M1 M8 GNG G2[Golgi] -> 15.6 GDP[Golgi] + KLMA 40337 OG M1 M8 GNG G3[Golgi]  (Golgi)

5773. KLMA 40337 OG M1 M8 GLNG Golgi N linked glycosylation II sec Mnn1p Mnn2p Mnn5p complex
   2 GDP-alpha-D-mannose[Golgi] + KLMA 40337 OG M1 M8 GNG G3[Golgi] -> 2 GDP[Golgi] + KLMA 40337 OG M1 M8 GNG G4[Golgi]  (Golgi)

5774. KLMA 40337 OG M1 M8 GNG G4 GLOG Golgi O linked manosylation I sec Kre2p ktr1p ktr3p complex
   3 GDP-alpha-D-mannose[Golgi] + KLMA 40337 OG M1 M8 GNG G4[Golgi] -> 3 GDP[Golgi] + KLMA 40337 OG M1 M8 GNG G4 GOG G1[Golgi]  (Golgi)

5775. KLMA 40337 OG M1 M8 GNG G4 GLOG Golgi O linked manosylation II sec Mnn1p complex
   2 GDP-alpha-D-mannose[Golgi] + KLMA 40337 OG M1 M8 GNG G4 GOG G1[Golgi] -> 2 GDP[Golgi] + KLMA 40337 OG M1 M8 GNG G4 GOG G2[Golgi]  (Golgi)

5776. KLMA_40337_OG_M1_M8_GNG_G4_GOG_G2 Mature
   KLMA 40337 OG M1 M8 GNG G4 GOG G2[Golgi] -> KLMA 40337 OG M1 M8 GNG G4 GOG G2 mature[Golgi]  (Golgi)

5777. KLMA 40343 OG M1 M9 ERAD2B
   KLMA_40343_OG_M1_M9_misf -> KLMA_40343_OG_M1_M9_misf_G1  (endoplasmic reticulum)

5778. KLMA 40343 OG M1 M9 GPImisfoldII
   KLMA_40343_OG_M1_M9_misf_G3 -> KLMA_40343_OG_M1_M9_misf_G4  (endoplasmic reticulum)

5779. KLMA_40343_OG_M1_M9_Survaliancecplx formation of misfoled protein_Yos9p_Hrd3p_Hrd1p_Usa1p_Der1p
   KLMA_40343_OG_M1_M9_misf_G4 -> KLMA_40343_OG_M1_M9_misf_G5  (endoplasmic reticulum)

5780. KLMA_40343_degradation_misfolding_c
   KLMA 40343 misfolding -> KLMA 40343 subunit  (cytoplasm)

5781. r_KLMA_40343_subunit_degradation
   338 ATP + 338 H2O + KLMA 40343 subunit -> 338 H+ + 338 ADP + 338 phosphate + 22 L-glycine + 14 L-serine + 13 L-glutamate + 13 L-glutamine + 14 L-aspartate + 16 L-alanine + 10 L-asparagine + 4 L-arginine + 12 L-threonine + 2 L-cysteine + L-tryptophan + 9 L-methionine + 20 L-leucine + 18 L-valine + 24 L-isoleucine + 28 L-lysine + 15 L-proline + 4 L-histidine + 12 L-phenylalanine + 10 L-tyrosine  (cytoplasm)

5782. KLMA 40343 OG M1 M9 cycle accumulation
   KLMA_40343_OG_M1_M9_misf -> KLMA_40343_OG_M1_M9_misf2  (endoplasmic reticulum)

5783. KLMA 40343 OG M1 M8 GLNG Golgi N linked glycosylation I sec Och1p complex
   4 GDP-alpha-D-mannose[Golgi] + KLMA 40343 OG M1 M8[Golgi] -> 4 GDP[Golgi] + KLMA 40343 OG M1 M8 GNG G1[Golgi]  (Golgi)

5784. KLMA 40343 OG M1 M8 GLNG Golgi N linked glycosylation II sec MPOLI complex
   4 GDP-alpha-D-mannose[Golgi] + KLMA 40343 OG M1 M8 GNG G1[Golgi] -> 4 GDP[Golgi] + KLMA 40343 OG M1 M8 GNG G2[Golgi]  (Golgi)

5785. KLMA 40343 OG M1 M8 GLNG Golgi N linked glycosylation III sec MPoLII complex
   31.2 GDP-alpha-D-mannose[Golgi] + KLMA 40343 OG M1 M8 GNG G2[Golgi] -> 31.2 GDP[Golgi] + KLMA 40343 OG M1 M8 GNG G3[Golgi]  (Golgi)

5786. KLMA 40343 OG M1 M8 GLNG Golgi N linked glycosylation II sec Mnn1p Mnn2p Mnn5p complex
   4 GDP-alpha-D-mannose[Golgi] + KLMA 40343 OG M1 M8 GNG G3[Golgi] -> 4 GDP[Golgi] + KLMA 40343 OG M1 M8 GNG G4[Golgi]  (Golgi)

5787. KLMA 40343 OG M1 M8 GNG G4 GLOG Golgi O linked manosylation I sec Kre2p ktr1p ktr3p complex
   6 GDP-alpha-D-mannose[Golgi] + KLMA 40343 OG M1 M8 GNG G4[Golgi] -> 6 GDP[Golgi] + KLMA 40343 OG M1 M8 GNG G4 GOG G1[Golgi]  (Golgi)

5788. KLMA 40343 OG M1 M8 GNG G4 GLOG Golgi O linked manosylation II sec Mnn1p complex
   4 GDP-alpha-D-mannose[Golgi] + KLMA 40343 OG M1 M8 GNG G4 GOG G1[Golgi] -> 4 GDP[Golgi] + KLMA 40343 OG M1 M8 GNG G4 GOG G2[Golgi]  (Golgi)

5789. KLMA_40343_OG_M1_M8_GNG_G4_GOG_G2 Mature
   KLMA 40343 OG M1 M8 GNG G4 GOG G2[Golgi] -> KLMA 40343 OG M1 M8 GNG G4 GOG G2 mature[Golgi]  (Golgi)

5790. KLMA_40343_OG_M1_M8_GNG_G4_GOG_G2_mature_GLER3_final demand
   KLMA_40343_mature -> KLMA_40343_folding  (endoplasmic reticulum)

5791. KLMA_40344 folding into n
   KLMA 40344 peptide -> KLMA 40344 folding  (nucleus)

5792. KLMA_40344 Misfolding
   KLMA 40344 folding -> KLMA 40344 misfolding  (nucleus)

5793. KLMA_40344 Misfolding
   KLMA 40344 misfolding -> KLMA 40344 subunit  (nucleus)

5794. KLMA 40359 OG M1 M9 ERAD2B
   KLMA_40359_OG_M1_M9_misf -> KLMA_40359_OG_M1_M9_misf_G1  (endoplasmic reticulum)

5795. KLMA 40359 OG M1 M9 GPImisfoldII
   KLMA_40359_OG_M1_M9_misf_G3 -> KLMA_40359_OG_M1_M9_misf_G4  (endoplasmic reticulum)

5796. KLMA_40359_OG_M1_M9_Survaliancecplx formation of misfoled protein_Yos9p_Hrd3p_Hrd1p_Usa1p_Der1p
   KLMA_40359_OG_M1_M9_misf_G4 -> KLMA_40359_OG_M1_M9_misf_G5  (endoplasmic reticulum)

5797. KLMA_40359_degradation_misfolding_c
   KLMA 40359 misfolding -> KLMA 40359 subunit  (cytoplasm)

5798. r_KLMA_40359_subunit_degradation
   491 ATP + 491 H2O + KLMA 40359 subunit -> 491 H+ + 491 ADP + 491 phosphate + 29 L-glycine + 28 L-serine + 21 L-glutamate + 13 L-glutamine + 28 L-aspartate + 24 L-alanine + 23 L-asparagine + 16 L-arginine + 20 L-threonine + 2 L-cysteine + 7 L-tryptophan + 14 L-methionine + 32 L-leucine + 22 L-valine + 25 L-isoleucine + 13 L-lysine + 23 L-proline + 14 L-histidine + 13 L-phenylalanine + 12 L-tyrosine  (cytoplasm)

5799. KLMA 40359 OG M1 M9 cycle accumulation
   KLMA_40359_OG_M1_M9_misf -> KLMA_40359_OG_M1_M9_misf2  (endoplasmic reticulum)

5800. KLMA 40359 OG M1 M8 GLNG Golgi N linked glycosylation I sec Och1p complex
   2 GDP-alpha-D-mannose[Golgi] + KLMA 40359 OG M1 M8[Golgi] -> 2 GDP[Golgi] + KLMA 40359 OG M1 M8 GNG G1[Golgi]  (Golgi)

5801. KLMA 40359 OG M1 M8 GLNG Golgi N linked glycosylation II sec MPOLI complex
   2 GDP-alpha-D-mannose[Golgi] + KLMA 40359 OG M1 M8 GNG G1[Golgi] -> 2 GDP[Golgi] + KLMA 40359 OG M1 M8 GNG G2[Golgi]  (Golgi)

5802. KLMA 40359 OG M1 M8 GLNG Golgi N linked glycosylation III sec MPoLII complex
   15.6 GDP-alpha-D-mannose[Golgi] + KLMA 40359 OG M1 M8 GNG G2[Golgi] -> 15.6 GDP[Golgi] + KLMA 40359 OG M1 M8 GNG G3[Golgi]  (Golgi)

5803. KLMA 40359 OG M1 M8 GLNG Golgi N linked glycosylation II sec Mnn1p Mnn2p Mnn5p complex
   2 GDP-alpha-D-mannose[Golgi] + KLMA 40359 OG M1 M8 GNG G3[Golgi] -> 2 GDP[Golgi] + KLMA 40359 OG M1 M8 GNG G4[Golgi]  (Golgi)

5804. KLMA 40359 OG M1 M8 GNG G4 GLOG Golgi O linked manosylation I sec Kre2p ktr1p ktr3p complex
   3 GDP-alpha-D-mannose[Golgi] + KLMA 40359 OG M1 M8 GNG G4[Golgi] -> 3 GDP[Golgi] + KLMA 40359 OG M1 M8 GNG G4 GOG G1[Golgi]  (Golgi)

5805. KLMA 40359 OG M1 M8 GNG G4 GLOG Golgi O linked manosylation II sec Mnn1p complex
   2 GDP-alpha-D-mannose[Golgi] + KLMA 40359 OG M1 M8 GNG G4 GOG G1[Golgi] -> 2 GDP[Golgi] + KLMA 40359 OG M1 M8 GNG G4 GOG G2[Golgi]  (Golgi)

5806. KLMA_40359_OG_M1_M8_GNG_G4_GOG_G2 Mature
   KLMA 40359 OG M1 M8 GNG G4 GOG G2[Golgi] -> KLMA 40359 OG M1 M8 GNG G4 GOG G2 mature[Golgi]  (Golgi)

5807. KLMA 40361 OG M1 ERAD2B
   KLMA_40361_OG_M1_misf -> KLMA_40361_OG_M1_misf_G1  (endoplasmic reticulum)

5808. KLMA_40361_OG_M1_ER no real function3
   KLMA_40361_OG_M1_misf_G1 -> KLMA_40361_OG_M1_misf_G2  (endoplasmic reticulum)

5809. KLMA_40361_OG_M1_ER no real function4
   KLMA_40361_OG_M1_misf_G2 -> KLMA_40361_OG_M1_misf_G3  (endoplasmic reticulum)

5810. KLMA 40361 OG M1 GPImisfoldII
   KLMA_40361_OG_M1_misf_G3 -> KLMA_40361_OG_M1_misf_G4  (endoplasmic reticulum)

5811. KLMA_40361_OG_M1_Survaliancecplx formation of misfoled protein_Yos9p_Hrd3p_Hrd1p_Usa1p_Der1p
   KLMA_40361_OG_M1_misf_G4 -> KLMA_40361_OG_M1_misf_G5  (endoplasmic reticulum)

5812. KLMA_40361_degradation_misfolding_c
   KLMA 40361 misfolding -> KLMA 40361 subunit  (cytoplasm)

5813. r_KLMA_40361_subunit_degradation
   546 ATP + 546 H2O + KLMA 40361 subunit -> 546 H+ + 546 ADP + 546 phosphate + 30 L-glycine + 53 L-serine + 26 L-glutamate + 11 L-glutamine + 12 L-aspartate + 26 L-alanine + 14 L-asparagine + 15 L-arginine + 17 L-threonine + 8 L-cysteine + 6 L-tryptophan + 10 L-methionine + 45 L-leucine + 29 L-valine + 44 L-isoleucine + 17 L-lysine + 13 L-proline + 5 L-histidine + 22 L-phenylalanine + 18 L-tyrosine  (cytoplasm)

5814. KLMA 40361 OG M1 cycle accumulation
   KLMA_40361_OG_M1_misf -> KLMA_40361_OG_M1_misf2  (endoplasmic reticulum)

5815. KLMA 40361 OG M1 GLOG Golgi O linked manosylation I sec Kre2p ktr1p ktr3p complex
   3 GDP-alpha-D-mannose[Golgi] + KLMA 40361 OG M1[Golgi] -> 3 GDP[Golgi] + KLMA 40361 OG M1 GOG G1[Golgi]  (Golgi)

5816. KLMA 40361 OG M1 GLOG Golgi O linked manosylation II sec Mnn1p complex
   2 GDP-alpha-D-mannose[Golgi] + KLMA 40361 OG M1 GOG G1[Golgi] -> 2 GDP[Golgi] + KLMA 40361 OG M1 GOG G2[Golgi]  (Golgi)

5817. KLMA_40361_OG_M1_GOG_G2 Mature
   KLMA 40361 OG M1 GOG G2[Golgi] -> KLMA 40361 OG M1 GOG G2 mature[Golgi]  (Golgi)

5818. KLMA_40368_DSB_PDI_II_PDI1_ERV2_Ero1p_complex Formation of folding complex with Kar2ATP and disulfide bond formation
   PDI-ox + KLMA_40368_Kar2ATPcplx -> PDI + KLMA_40368_DSB  (endoplasmic reticulum)

5819. KLMA 40368 DSB OG M1 M9 GPImisfoldII
   KLMA_40368_DSB_OG_M1_M9_misf_G3 -> KLMA_40368_DSB_OG_M1_M9_misf_G4  (endoplasmic reticulum)

5820. KLMA_40368_DSB_OG_M1_M9_Survaliancecplx formation of misfoled protein_Yos9p_Hrd3p_Hrd1p_Usa1p_Der1p
   KLMA_40368_DSB_OG_M1_M9_misf_G4 -> KLMA_40368_DSB_OG_M1_M9_misf_G5  (endoplasmic reticulum)

5821. KLMA_40368_degradation_misfolding_c
   KLMA 40368 misfolding -> KLMA 40368 subunit  (cytoplasm)

5822. r_KLMA_40368_subunit_degradation
   483 ATP + 483 H2O + KLMA 40368 subunit -> 483 H+ + 483 ADP + 483 phosphate + 23 L-glycine + 18 L-serine + 25 L-glutamate + 9 L-glutamine + 21 L-aspartate + 33 L-alanine + 16 L-asparagine + 23 L-arginine + 25 L-threonine + 5 L-cysteine + 5 L-tryptophan + 5 L-methionine + 33 L-leucine + 24 L-valine + 23 L-isoleucine + 28 L-lysine + 24 L-proline + 7 L-histidine + 16 L-phenylalanine + 10 L-tyrosine  (cytoplasm)

5823. KLMA 40368 DSB OG M1 M8 GLNG Golgi N linked glycosylation I sec Och1p complex
   GDP-alpha-D-mannose[Golgi] + KLMA 40368 DSB OG M1 M8[Golgi] -> GDP[Golgi] + KLMA 40368 DSB OG M1 M8 GNG G1[Golgi]  (Golgi)

5824. KLMA 40368 DSB OG M1 M8 GLNG Golgi N linked glycosylation II sec MPOLI complex
   GDP-alpha-D-mannose[Golgi] + KLMA 40368 DSB OG M1 M8 GNG G1[Golgi] -> GDP[Golgi] + KLMA 40368 DSB OG M1 M8 GNG G2[Golgi]  (Golgi)

5825. KLMA 40368 DSB OG M1 M8 GLNG Golgi N linked glycosylation III sec MPoLII complex
   7.8 GDP-alpha-D-mannose[Golgi] + KLMA 40368 DSB OG M1 M8 GNG G2[Golgi] -> 7.8 GDP[Golgi] + KLMA 40368 DSB OG M1 M8 GNG G3[Golgi]  (Golgi)

5826. KLMA 40368 DSB OG M1 M8 GLNG Golgi N linked glycosylation II sec Mnn1p Mnn2p Mnn5p complex
   GDP-alpha-D-mannose[Golgi] + KLMA 40368 DSB OG M1 M8 GNG G3[Golgi] -> GDP[Golgi] + KLMA 40368 DSB OG M1 M8 GNG G4[Golgi]  (Golgi)

5827. KLMA 40368 DSB OG M1 M8 GNG G4 GLOG Golgi O linked manosylation I sec Kre2p ktr1p ktr3p complex
   3 GDP-alpha-D-mannose[Golgi] + KLMA 40368 DSB OG M1 M8 GNG G4[Golgi] -> 3 GDP[Golgi] + KLMA 40368 DSB OG M1 M8 GNG G4 GOG G1[Golgi]  (Golgi)

5828. KLMA 40368 DSB OG M1 M8 GNG G4 GLOG Golgi O linked manosylation II sec Mnn1p complex
   2 GDP-alpha-D-mannose[Golgi] + KLMA 40368 DSB OG M1 M8 GNG G4 GOG G1[Golgi] -> 2 GDP[Golgi] + KLMA 40368 DSB OG M1 M8 GNG G4 GOG G2[Golgi]  (Golgi)

5829. KLMA_40368_DSB_OG_M1_M8_GNG_G4_GOG_G2 Mature
   KLMA 40368 DSB OG M1 M8 GNG G4 GOG G2[Golgi] -> KLMA 40368 DSB OG M1 M8 GNG G4 GOG G2 mature[Golgi]  (Golgi)

5830. KLMA 40391 M9 ERAD2B
   KLMA_40391_M9_misf -> KLMA_40391_M9_misf_G1  (endoplasmic reticulum)

5831. KLMA 40391 M9 GPImisfoldII
   KLMA_40391_M9_misf_G3 -> KLMA_40391_M9_misf_G4  (endoplasmic reticulum)

5832. KLMA_40391_M9_Survaliancecplx formation of misfoled protein_Yos9p_Hrd3p_Hrd1p_Usa1p_Der1p
   KLMA_40391_M9_misf_G4 -> KLMA_40391_M9_misf_G5  (endoplasmic reticulum)

5833. KLMA_40391_degradation_misfolding_c
   KLMA 40391 misfolding -> KLMA 40391 subunit  (cytoplasm)

5834. r_KLMA_40391_subunit_degradation
   458 ATP + 458 H2O + KLMA 40391 subunit -> 458 H+ + 458 ADP + 458 phosphate + 29 L-glycine + 31 L-serine + 12 L-glutamate + 8 L-glutamine + 21 L-aspartate + 25 L-alanine + 27 L-asparagine + 15 L-arginine + 17 L-threonine + 4 L-cysteine + 7 L-methionine + 38 L-leucine + 25 L-valine + 34 L-isoleucine + 13 L-lysine + 17 L-proline + 11 L-histidine + 7 L-phenylalanine + 13 L-tyrosine  (cytoplasm)

5835. KLMA 40391 M9 cycle accumulation
   KLMA_40391_M9_misf -> KLMA_40391_M9_misf2  (endoplasmic reticulum)

5836. KLMA 40391 M8 GLNG Golgi N linked glycosylation I sec Och1p complex
   3 GDP-alpha-D-mannose[Golgi] + KLMA 40391 M8[Golgi] -> 3 GDP[Golgi] + KLMA 40391 M8 GNG G1[Golgi]  (Golgi)

5837. KLMA 40391 M8 GLNG Golgi N linked glycosylation II sec MPOLI complex
   3 GDP-alpha-D-mannose[Golgi] + KLMA 40391 M8 GNG G1[Golgi] -> 3 GDP[Golgi] + KLMA 40391 M8 GNG G2[Golgi]  (Golgi)

5838. KLMA 40391 M8 GLNG Golgi N linked glycosylation III sec MPoLII complex
   23.4 GDP-alpha-D-mannose[Golgi] + KLMA 40391 M8 GNG G2[Golgi] -> 23.4 GDP[Golgi] + KLMA 40391 M8 GNG G3[Golgi]  (Golgi)

5839. KLMA 40391 M8 GLNG Golgi N linked glycosylation II sec Mnn1p Mnn2p Mnn5p complex
   3 GDP-alpha-D-mannose[Golgi] + KLMA 40391 M8 GNG G3[Golgi] -> 3 GDP[Golgi] + KLMA 40391 M8 GNG G4[Golgi]  (Golgi)

5840. KLMA_40391_M8_GNG_G4 Mature
   KLMA 40391 M8 GNG G4[Golgi] -> KLMA 40391 M8 GNG G4 mature[Golgi]  (Golgi)

5841. KLMA_40404 folding into m
   KLMA 40404 peptide -> KLMA 40404 folding  (mitochondrion)

5842. KLMA_40404 Misfolding
   KLMA 40404 folding -> KLMA 40404 misfolding  (mitochondrion)

5843. KLMA_40404 Misfolding
   KLMA 40404 misfolding -> KLMA 40404 subunit  (mitochondrion)

5844. KLMA_40417_ERAD2B
   KLMA_40417_misf -> KLMA_40417_misf_G1  (endoplasmic reticulum)

5845. KLMA_40417_ER no real function3
   KLMA_40417_misf_G1 -> KLMA_40417_misf_G2  (endoplasmic reticulum)

5846. KLMA_40417_ER no real function4
   KLMA_40417_misf_G2 -> KLMA_40417_misf_G3  (endoplasmic reticulum)

5847. KLMA 40417 GPImisfoldII
   KLMA_40417_misf_G3 -> KLMA_40417_misf_G4  (endoplasmic reticulum)

5848. KLMA_40417_Survaliancecplx formation of misfoled protein_Yos9p_Hrd3p_Hrd1p_Usa1p_Der1p
   KLMA_40417_misf_G4 -> KLMA_40417_misf_G5  (endoplasmic reticulum)

5849. KLMA 40417 ERAD sec Dsk2p Rad23p Uba1p complex
   KLMA 40417 misf G6 -> KLMA 40417 misfolding  (cytoplasm)

5850. KLMA_40417_degradation_misfolding_c
   KLMA 40417 misfolding -> KLMA 40417 subunit  (cytoplasm)

5851. r_KLMA_40417_subunit_degradation
   1090 ATP + 1090 H2O + KLMA 40417 subunit -> 1090 H+ + 1090 ADP + 1090 phosphate + 50 L-glycine + 72 L-serine + 61 L-glutamate + 31 L-glutamine + 44 L-aspartate + 56 L-alanine + 32 L-asparagine + 28 L-arginine + 40 L-threonine + 11 L-cysteine + 15 L-tryptophan + 32 L-methionine + 91 L-leucine + 64 L-valine + 51 L-isoleucine + 36 L-lysine + 24 L-proline + 23 L-histidine + 49 L-phenylalanine + 30 L-tyrosine  (cytoplasm)

5852. KLMA_40417_cycle_accumulation
   KLMA_40417_misf -> KLMA_40417_misf2  (endoplasmic reticulum)

5853. KLMA_40417 Mature
   KLMA_40417[Golgi] -> KLMA 40417 mature[Golgi]  (Golgi)

5854. KLMA_40419_ERAD2B
   KLMA_40419_misf -> KLMA_40419_misf_G1  (endoplasmic reticulum)

5855. KLMA_40419_ER no real function3
   KLMA_40419_misf_G1 -> KLMA_40419_misf_G2  (endoplasmic reticulum)

5856. KLMA_40419_ER no real function4
   KLMA_40419_misf_G2 -> KLMA_40419_misf_G3  (endoplasmic reticulum)

5857. KLMA 40419 GPImisfoldII
   KLMA_40419_misf_G3 -> KLMA_40419_misf_G4  (endoplasmic reticulum)

5858. KLMA_40419_Survaliancecplx formation of misfoled protein_Yos9p_Hrd3p_Hrd1p_Usa1p_Der1p
   KLMA_40419_misf_G4 -> KLMA_40419_misf_G5  (endoplasmic reticulum)

5859. KLMA 40419 ERAD sec Dsk2p Rad23p Uba1p complex
   KLMA 40419 misf G6 -> KLMA 40419 misfolding  (cytoplasm)

5860. KLMA_40419_degradation_misfolding_c
   KLMA 40419 misfolding -> KLMA 40419 subunit  (cytoplasm)

5861. r_KLMA_40419_subunit_degradation
   425 ATP + 425 H2O + KLMA 40419 subunit -> 425 H+ + 425 ADP + 425 phosphate + 19 L-glycine + 29 L-serine + 12 L-glutamate + 9 L-glutamine + 9 L-aspartate + 30 L-alanine + 19 L-asparagine + 16 L-arginine + 24 L-threonine + 4 L-cysteine + 4 L-tryptophan + 11 L-methionine + 35 L-leucine + 33 L-valine + 17 L-isoleucine + 17 L-lysine + 18 L-proline + 4 L-histidine + 11 L-phenylalanine + 7 L-tyrosine  (cytoplasm)

5862. KLMA_40419_cycle_accumulation
   KLMA_40419_misf -> KLMA_40419_misf2  (endoplasmic reticulum)

5863. KLMA_40419 Mature
   KLMA_40419[Golgi] -> KLMA 40419 mature[Golgi]  (Golgi)

5864. KLMA 40436 OG M1 M9 ERAD2B
   KLMA_40436_OG_M1_M9_misf -> KLMA_40436_OG_M1_M9_misf_G1  (endoplasmic reticulum)

5865. KLMA 40436 OG M1 M9 GPImisfoldII
   KLMA_40436_OG_M1_M9_misf_G3 -> KLMA_40436_OG_M1_M9_misf_G4  (endoplasmic reticulum)

5866. KLMA_40436_OG_M1_M9_Survaliancecplx formation of misfoled protein_Yos9p_Hrd3p_Hrd1p_Usa1p_Der1p
   KLMA_40436_OG_M1_M9_misf_G4 -> KLMA_40436_OG_M1_M9_misf_G5  (endoplasmic reticulum)

5867. KLMA_40436_degradation_misfolding_c
   KLMA 40436 misfolding -> KLMA 40436 subunit  (cytoplasm)

5868. r_KLMA_40436_subunit_degradation
   569 ATP + 569 H2O + KLMA 40436 subunit -> 569 H+ + 569 ADP + 569 phosphate + 31 L-glycine + 18 L-serine + 16 L-glutamate + 12 L-glutamine + 15 L-aspartate + 27 L-alanine + 13 L-asparagine + 10 L-arginine + 24 L-threonine + 12 L-cysteine + 17 L-tryptophan + 15 L-methionine + 47 L-leucine + 23 L-valine + 23 L-isoleucine + 24 L-lysine + 22 L-proline + 10 L-histidine + 40 L-phenylalanine + 40 L-tyrosine  (cytoplasm)

5869. KLMA 40436 OG M1 M9 cycle accumulation
   KLMA_40436_OG_M1_M9_misf -> KLMA_40436_OG_M1_M9_misf2  (endoplasmic reticulum)

5870. KLMA 40436 OG M1 M8 GLNG Golgi N linked glycosylation I sec Och1p complex
   GDP-alpha-D-mannose[Golgi] + KLMA 40436 OG M1 M8[Golgi] -> GDP[Golgi] + KLMA 40436 OG M1 M8 GNG G1[Golgi]  (Golgi)

5871. KLMA 40436 OG M1 M8 GLNG Golgi N linked glycosylation II sec MPOLI complex
   GDP-alpha-D-mannose[Golgi] + KLMA 40436 OG M1 M8 GNG G1[Golgi] -> GDP[Golgi] + KLMA 40436 OG M1 M8 GNG G2[Golgi]  (Golgi)

5872. KLMA 40436 OG M1 M8 GLNG Golgi N linked glycosylation III sec MPoLII complex
   7.8 GDP-alpha-D-mannose[Golgi] + KLMA 40436 OG M1 M8 GNG G2[Golgi] -> 7.8 GDP[Golgi] + KLMA 40436 OG M1 M8 GNG G3[Golgi]  (Golgi)

5873. KLMA 40436 OG M1 M8 GLNG Golgi N linked glycosylation II sec Mnn1p Mnn2p Mnn5p complex
   GDP-alpha-D-mannose[Golgi] + KLMA 40436 OG M1 M8 GNG G3[Golgi] -> GDP[Golgi] + KLMA 40436 OG M1 M8 GNG G4[Golgi]  (Golgi)

5874. KLMA 40436 OG M1 M8 GNG G4 GLOG Golgi O linked manosylation I sec Kre2p ktr1p ktr3p complex
   3 GDP-alpha-D-mannose[Golgi] + KLMA 40436 OG M1 M8 GNG G4[Golgi] -> 3 GDP[Golgi] + KLMA 40436 OG M1 M8 GNG G4 GOG G1[Golgi]  (Golgi)

5875. KLMA 40436 OG M1 M8 GNG G4 GLOG Golgi O linked manosylation II sec Mnn1p complex
   2 GDP-alpha-D-mannose[Golgi] + KLMA 40436 OG M1 M8 GNG G4 GOG G1[Golgi] -> 2 GDP[Golgi] + KLMA 40436 OG M1 M8 GNG G4 GOG G2[Golgi]  (Golgi)

5876. KLMA_40436_OG_M1_M8_GNG_G4_GOG_G2 Mature
   KLMA 40436 OG M1 M8 GNG G4 GOG G2[Golgi] -> KLMA 40436 OG M1 M8 GNG G4 GOG G2 mature[Golgi]  (Golgi)